AGORA2 Escherichia coli P0305260 12: Fatty acid synthesis
Organism: Escherichia coli P0305260 12
127 reactions and 10 genes.

reaction | equation | compartment | EC | gene rule | PMID
2-methylpropionyl-ACPmalonyl-[acyl-carrier-protein] C-acyltransferase (decarboxylating) | 2-methylpropionyl-ACP,isobutyryl-ACP + H+ + Malonyl-[acyl-carrier protein] -> 4-methyl-3-oxo-pentanoyl-ACP + acyl carrier protein + CO2 | cytosol | 2.3.1.41 | ECP030526012_RS05670 and ECP030526012_RS05690 | -
4-methyl-3-oxo-pentanoyl-ACPNADP+ oxidoreductase | 4-methyl-3-oxo-pentanoyl-ACP + H+ + NADPH <-> 4-methyl-3-hydroxy-pentanoyl-ACP + NADP+ | cytosol | 1.1.1.100 | ECP030526012_RS05680 or ECP030526012_RS22625 | -
3-methylbutanoyl-ACPmalonyl-[acyl-carrier-protein] C-acyltransferase (decarboxylating) | 3-methylbutanoyl-ACP,isovaleryl-ACP + H+ + Malonyl-[acyl-carrier protein] -> 5-methyl-3-oxo-hexanoyl-ACP + acyl carrier protein + CO2 | cytosol | 2.3.1.41 | ECP030526012_RS05690 and ECP030526012_RS05670 | -
5-methyl-3-oxo-hexanoyl-ACPNADP+ oxidoreductase | 5-methyl-3-oxo-hexanoyl-ACP + H+ + NADPH <-> 5-methyl-3-hydroxy-hexanoyl-ACP + NADP+ | cytosol | 1.1.1.100 | ECP030526012_RS05680 or ECP030526012_RS22625 | -
5-methyl-3-hydroxy-hexanoyl-ACP hydro-lyase | 5-methyl-3-hydroxy-hexanoyl-ACP -> 5-methyl-trans-hex-2-enoyl-ACP + H2O | cytosol | 4.2.1.59 | - | -
5-methyl-trans-hex-2-enoyl-ACPNAD+ oxidoreductase (A-specific) | 5-methyl-trans-hex-2-enoyl-ACP + H+ + NADH -> 5-methyl-hexanoyl-ACP + NAD+ | cytosol | 1.3.1.9 | ECP030526012_RS07305 | -
5-methyl-hexanoyl-ACPmalonyl-[acyl-carrier-protein] C-acyltransferase (decarboxylating) | 5-methyl-hexanoyl-ACP + H+ + Malonyl-[acyl-carrier protein] -> 7-methyl-3-oxo-octanoyl-ACP + acyl carrier protein + CO2 | cytosol | 2.3.1.41 | ECP030526012_RS05690 and ECP030526012_RS05670 | -
7-methyl-3-oxo-octanoyl-ACPNADP+ oxidoreductase | 7-methyl-3-oxo-octanoyl-ACP + H+ + NADPH <-> 7-methyl-3-hydroxy-octanoyl-ACP + NADP+ | cytosol | 1.1.1.100 | ECP030526012_RS05680 or ECP030526012_RS22625 | -
7-methyl-3-hydroxy-octanoyl-ACP hydro-lyase | 7-methyl-3-hydroxy-octanoyl-ACP -> 7-methyl-trans-oct-2-enoyl-ACP + H2O | cytosol | 4.2.1.59 | - | -
7-methyl-trans-oct-2-enoyl-ACPNAD+ oxidoreductase (A-specific) | 7-methyl-trans-oct-2-enoyl-ACP + H+ + NADH -> 7-methyl-octanoyl-ACP + NAD+ | cytosol | 1.3.1.9 | ECP030526012_RS07305 | -
7-methyl-octanoyl-ACPmalonyl-[acyl-carrier-protein] C-acyltransferase (decarboxylating) | 7-methyl-octanoyl-ACP + H+ + Malonyl-[acyl-carrier protein] -> 9-methyl-3-oxo-decanoyl-ACP + acyl carrier protein + CO2 | cytosol | 2.3.1.41 | ECP030526012_RS05670 and ECP030526012_RS05690 | -
9-methyl-3-oxo-decanoyl-ACPNADP+ oxidoreductase | 9-methyl-3-oxo-decanoyl-ACP + H+ + NADPH <-> 9-methyl-3-hydroxy-decanoyl-ACP + NADP+ | cytosol | 1.1.1.100 | ECP030526012_RS22625 or ECP030526012_RS05680 | -
9-methyl-3-hydroxy-decanoyl-ACP hydro-lyase | 9-methyl-3-hydroxy-decanoyl-ACP -> 9-methyl-trans-dec-2-enoyl-ACP + H2O | cytosol | 4.2.1.59 | - | -
9-methyl-trans-dec-2-enoyl-ACPNAD+ oxidoreductase (A-specific) | 9-methyl-trans-dec-2-enoyl-ACP + H+ + NADH -> 9-methyl-decanoyl-ACP + NAD+ | cytosol | 1.3.1.9 | ECP030526012_RS07305 | -
9-methyl-decanoyl-ACPmalonyl-[acyl-carrier-protein] C-acyltransferase (decarboxylating) | 9-methyl-decanoyl-ACP + H+ + Malonyl-[acyl-carrier protein] -> 11-methyl-3-oxo-dodecanoyl-ACP + acyl carrier protein + CO2 | cytosol | 2.3.1.41 | ECP030526012_RS05690 and ECP030526012_RS05670 | -
11-methyl-3-oxo-dodecanoyl-ACPNADP+ oxidoreductase | 11-methyl-3-oxo-dodecanoyl-ACP + H+ + NADPH <-> 11-methyl-3-hydroxy-dodecanoyl-ACP + NADP+ | cytosol | 1.1.1.100 | ECP030526012_RS22625 or ECP030526012_RS05680 | -
11-methyl-3-hydroxy-dodecanoyl-ACP hydro-lyase | 11-methyl-3-hydroxy-dodecanoyl-ACP -> 11-methyl-trans-dodec-2-enoyl-ACP + H2O | cytosol | 4.2.1.59 | - | -
11-methyl-trans-dodec-2-enoyl-ACPNAD+ oxidoreductase (A-specific) | 11-methyl-trans-dodec-2-enoyl-ACP + H+ + NADH -> 11-methyl-dodecanoyl-ACP + NAD+ | cytosol | 1.3.1.9 | ECP030526012_RS07305 | -
11-methyl-dodecanoyl-ACPmalonyl-[acyl-carrier-protein] C-acyltransferase (decarboxylating) | 11-methyl-dodecanoyl-ACP + H+ + Malonyl-[acyl-carrier protein] -> 13-methyl-3-oxo-tetra-decanoyl-ACP + acyl carrier protein + CO2 | cytosol | 2.3.1.41 | ECP030526012_RS05670 and ECP030526012_RS05690 | -
13-methyl-3-oxo-tetra-decanoyl-ACPNADP+ oxidoreductase | 13-methyl-3-oxo-tetra-decanoyl-ACP + H+ + NADPH <-> 13-methyl-3-hydroxy-tetra-decanoyl-ACP + NADP+ | cytosol | 1.1.1.100 | ECP030526012_RS22625 or ECP030526012_RS05680 | -
13-methyl-3-hydroxy-tetra-decanoyl-ACP hydro-lyase | 13-methyl-3-hydroxy-tetra-decanoyl-ACP -> 13-methyl-trans-tetra-dec-2-enoyl-ACP + H2O | cytosol | 4.2.1.59 | - | -
13-methyl-trans-tetra-dec-2-enoyl-ACPNAD+ oxidoreductase (A-specific) | 13-methyl-trans-tetra-dec-2-enoyl-ACP + H+ + NADH -> 13-methyl-tetra-decanoyl-ACP + NAD+ | cytosol | 1.3.1.9 | ECP030526012_RS07305 | -
13-methyl-tetra-decanoyl-ACPmalonyl-[acyl-carrier-protein] C-acyltransferase (decarboxylating) | 13-methyl-tetra-decanoyl-ACP + H+ + Malonyl-[acyl-carrier protein] -> 15-methyl-3-oxo-hexa-decanoyl-ACP + acyl carrier protein + CO2 | cytosol | 2.3.1.41 | ECP030526012_RS05670 and ECP030526012_RS05690 | -
15-methyl-3-oxo-hexa-decanoyl-ACPNADP+ oxidoreductase | 15-methyl-3-oxo-hexa-decanoyl-ACP + H+ + NADPH <-> 15-methyl-3-hydroxy-hexa-decanoyl-ACP + NADP+ | cytosol | 1.1.1.100 | ECP030526012_RS05680 or ECP030526012_RS22625 | -
15-methyl-3-hydroxy-hexa-decanoyl-ACP hydro-lyase | 15-methyl-3-hydroxy-hexa-decanoyl-ACP -> 15-methyl-trans-hexa-dec-2-enoyl-ACP + H2O | cytosol | 4.2.1.59 | - | -
15-methyl-trans-hexa-dec-2-enoyl-ACPNAD+ oxidoreductase (A-specific) | 15-methyl-trans-hexa-dec-2-enoyl-ACP + H+ + NADH -> 15-methyl-hexa-decanoyl-ACP + NAD+ | cytosol | 1.3.1.9 | ECP030526012_RS07305 | -
4-methyl-3-oxo-hexanoyl-ACPmalonyl-[acyl-carrier-protein] C-acyltransferase (decarboxylating) | 2-methylbutanoyl-ACP,2-methylbutyryl-ACP + H+ + Malonyl-[acyl-carrier protein] -> 4-methyl-3-oxo-hexanoyl-ACP + acyl carrier protein + CO2 | cytosol | 2.3.1.41 | ECP030526012_RS05670 and ECP030526012_RS05690 | -
4-methyl-3-oxo-hexanoyl-ACPNADP+ oxidoreductase | 4-methyl-3-oxo-hexanoyl-ACP + H+ + NADPH <-> 4-methyl-3-hydroxy-hexanoyl-ACP + NADP+ | cytosol | 1.1.1.100 | ECP030526012_RS22625 or ECP030526012_RS05680 | -
4-methyl-3-hydroxy-hexanoyl-ACP hydro-lyase | 4-methyl-3-hydroxy-hexanoyl-ACP -> 4-methyl-trans-hex-2-enoyl-ACP + H2O | cytosol | 4.2.1.59 | - | -
4-methyl-trans-hex-2-enoyl-ACPNAD+ oxidoreductase (A-specific) | 4-methyl-trans-hex-2-enoyl-ACP + H+ + NADH -> 4-methyl-hexanoyl-ACP + NAD+ | cytosol | 1.3.1.9 | ECP030526012_RS07305 | -
4-methyl-hexanoyl-ACPmalonyl-[acyl-carrier-protein] C-acyltransferase (decarboxylating) | 4-methyl-hexanoyl-ACP + H+ + Malonyl-[acyl-carrier protein] -> 6-methyl-3-oxo-octanoyl-ACP + acyl carrier protein + CO2 | cytosol | 2.3.1.41 | ECP030526012_RS05670 and ECP030526012_RS05690 | -
6-methyl-3-oxo-octanoyl-ACPNADP+ oxidoreductase | 6-methyl-3-oxo-octanoyl-ACP + H+ + NADPH <-> 6-methyl-3-hydroxy-octanoyl-ACP + NADP+ | cytosol | 1.1.1.100 | ECP030526012_RS22625 or ECP030526012_RS05680 | -
6-methyl-3-hydroxy-octanoyl-ACP hydro-lyase | 6-methyl-3-hydroxy-octanoyl-ACP -> 6-methyl-trans-oct-2-enoyl-ACP + H2O | cytosol | 4.2.1.59 | - | -
6-methyl-trans-oct-2-enoyl-ACPNAD+ oxidoreductase (A-specific) | 6-methyl-trans-oct-2-enoyl-ACP + H+ + NADH -> 6-methyl-octanoyl-ACP + NAD+ | cytosol | 1.3.1.9 | ECP030526012_RS07305 | -
6-methyl-octanoyl-ACPmalonyl-[acyl-carrier-protein] C-acyltransferase (decarboxylating) | 6-methyl-octanoyl-ACP + H+ + Malonyl-[acyl-carrier protein] -> 8-methyl-3-oxo-decanoyl-ACP + acyl carrier protein + CO2 | cytosol | 2.3.1.41 | ECP030526012_RS05670 and ECP030526012_RS05690 | -
8-methyl-3-oxo-decanoyl-ACPNADP+ oxidoreductase | 8-methyl-3-oxo-decanoyl-ACP + H+ + NADPH <-> 8-methyl-3-hydroxy-decanoyl-ACP + NADP+ | cytosol | 1.1.1.100 | ECP030526012_RS05680 or ECP030526012_RS22625 | -
8-methyl-3-hydroxy-decanoyl-ACP hydro-lyase | 8-methyl-3-hydroxy-decanoyl-ACP -> 8-methyl-trans-dec-2-enoyl-ACP + H2O | cytosol | 4.2.1.59 | - | -
8-methyl-trans-dec-2-enoyl-ACPNAD+ oxidoreductase (A-specific) | 8-methyl-trans-dec-2-enoyl-ACP + H+ + NADH -> 8-methyl-decanoyl-ACP + NAD+ | cytosol | 1.3.1.9 | ECP030526012_RS07305 | -
8-methyl-decanoyl-ACPmalonyl-[acyl-carrier-protein] C-acyltransferase (decarboxylating) | 8-methyl-decanoyl-ACP + H+ + Malonyl-[acyl-carrier protein] -> 10-methyl-3-oxo-dodecanoyl-ACP + acyl carrier protein + CO2 | cytosol | 2.3.1.41 | ECP030526012_RS05690 and ECP030526012_RS05670 | -
10-methyl-3-oxo-dodecanoyl-ACPNADP+ oxidoreductase | 10-methyl-3-oxo-dodecanoyl-ACP + H+ + NADPH <-> 10-methyl-3-hydroxy-dodecanoyl-ACP + NADP+ | cytosol | 1.1.1.100 | ECP030526012_RS05680 or ECP030526012_RS22625 | -
10-methyl-3-hydroxy-dodecanoyl-ACP hydro-lyase | 10-methyl-3-hydroxy-dodecanoyl-ACP -> 10-methyl-trans-dodec-2-enoyl-ACP + H2O | cytosol | 4.2.1.59 | - | -
10-methyl-trans-dodec-2-enoyl-ACPNAD+ oxidoreductase (A-specific) | 10-methyl-trans-dodec-2-enoyl-ACP + H+ + NADH -> 10-methyl-dodecanoyl-ACP + NAD+ | cytosol | 1.3.1.9 | ECP030526012_RS07305 | -
10-methyl-dodecanoyl-ACPmalonyl-[acyl-carrier-protein] C-acyltransferase (decarboxylating) | 10-methyl-dodecanoyl-ACP + H+ + Malonyl-[acyl-carrier protein] -> 12-methyl-3-oxo-tetra-decanoyl-ACP + acyl carrier protein + CO2 | cytosol | 2.3.1.41 | ECP030526012_RS05670 and ECP030526012_RS05690 | -
12-methyl-3-oxo-tetra-decanoyl-ACPNADP+ oxidoreductase | 12-methyl-3-oxo-tetra-decanoyl-ACP + H+ + NADPH <-> 12-methyl-3-hydroxy-tetra-decanoyl-ACP + NADP+ | cytosol | 1.1.1.100 | ECP030526012_RS05680 or ECP030526012_RS22625 | -
12-methyl-3-hydroxy-tetra-decanoyl-ACP hydro-lyase | 12-methyl-3-hydroxy-tetra-decanoyl-ACP -> 12-methyl-trans-tetra-dec-2-enoyl-ACP + H2O | cytosol | 4.2.1.59 | - | -
12-methyl-trans-tetra-dec-2-enoyl-ACPNAD+ oxidoreductase (A-specific) | 12-methyl-trans-tetra-dec-2-enoyl-ACP + H+ + NADH -> 12-methyl-tetra-decanoyl-ACP + NAD+ | cytosol | 1.3.1.9 | ECP030526012_RS07305 | -
12-methyl-tetra-decanoyl-ACPmalonyl-[acyl-carrier-protein] C-acyltransferase (decarboxylating) | 12-methyl-tetra-decanoyl-ACP + H+ + Malonyl-[acyl-carrier protein] -> 14-methyl-3-oxo-hexa-decanoyl-ACP + acyl carrier protein + CO2 | cytosol | 2.3.1.41 | ECP030526012_RS05690 and ECP030526012_RS05670 | -
14-methyl-3-oxo-hexa-decanoyl-ACPNADP+ oxidoreductase | 14-methyl-3-oxo-hexa-decanoyl-ACP + H+ + NADPH <-> 14-methyl-3-hydroxy-hexa-decanoyl-ACP + NADP+ | cytosol | 1.1.1.100 | ECP030526012_RS05680 or ECP030526012_RS22625 | -
14-methyl-3-hydroxy-hexa-decanoyl-ACP hydro-lyase | 14-methyl-3-hydroxy-hexa-decanoyl-ACP -> 14-methyl-trans-hexa-dec-2-enoyl-ACP + H2O | cytosol | 4.2.1.59 | - | -
14-methyl-trans-hexa-dec-2-enoyl-ACPNAD+ oxidoreductase (A-specific) | 14-methyl-trans-hexa-dec-2-enoyl-ACP + H+ + NADH -> 14-methyl-hexa-decanoyl-ACP + NAD+ | cytosol | 1.3.1.9 | ECP030526012_RS07305 | -
10-methyl-trans-undec-2-enoyl-ACPNAD+ oxidoreductase (A-specific) | 10-methyl-trans-undec-2-enoyl-ACP + H+ + NADH -> 10-methyl-undecanoyl-ACP + NAD+ | cytosol | 1.3.1.9 | ECP030526012_RS07305 | -
10-methyl-undecanoyl-ACPmalonyl-[acyl-carrier-protein] C-acyltransferase (decarboxylating) | 10-methyl-undecanoyl-ACP + H+ + Malonyl-[acyl-carrier protein] -> 12-methyl-3-oxo-tridecanoyl-ACP + acyl carrier protein + CO2 | cytosol | 2.3.1.41 | ECP030526012_RS05690 and ECP030526012_RS05670 | -
12-methyl-3-oxo-tridecanoyl-ACPNADP+ oxidoreductase | 12-methyl-3-oxo-tridecanoyl-ACP + H+ + NADPH <-> 12-methyl-3-hydroxy-tridecanoyl-ACP + NADP+ | cytosol | 1.1.1.100 | ECP030526012_RS22625 or ECP030526012_RS05680 | -
12-methyl-trans-tridec-2-enoyl-ACPNAD+ oxidoreductase (A-specific) | 12-methyl-trans-tridec-2-enoyl-ACP + H+ + NADH -> 12-methyl-tridecanoyl-ACP + NAD+ | cytosol | 1.3.1.9 | ECP030526012_RS07305 | -
12-methyl-tridecanoyl-ACPmalonyl-[acyl-carrier-protein] C-acyltransferase (decarboxylating) | 12-methyl-tridecanoyl-ACP + H+ + Malonyl-[acyl-carrier protein] -> 14-methyl-3-oxo-pentadecanoyl-ACP + acyl carrier protein + CO2 | cytosol | 2.3.1.41 | ECP030526012_RS05690 and ECP030526012_RS05670 | -
14-methyl-3-oxo-pentadecanoyl-ACPNADP+ oxidoreductase | 14-methyl-3-oxo-pentadecanoyl-ACP + H+ + NADPH <-> 14-methyl-3-hydroxy-pentadecanoyl-ACP + NADP+ | cytosol | 1.1.1.100 | ECP030526012_RS22625 or ECP030526012_RS05680 | -
14-methyl-trans-pentadec-2-enoyl-ACPNAD+ oxidoreductase (A-specific) | 14-methyl-trans-pentadec-2-enoyl-ACP + H+ + NADH -> 14-methyl-pentadecanoyl-ACP + NAD+ | cytosol | 1.3.1.9 | ECP030526012_RS07305 | -
4-methyl-trans-pent-2-enoyl-ACPNAD+ oxidoreductase (A-specific) | 4-methyl-trans-pent-2-enoyl-ACP + H+ + NADH -> 4-methyl-pentanoyl-ACP + NAD+ | cytosol | 1.3.1.9 | ECP030526012_RS07305 | -
4-methyl-pentanoyl-ACPmalonyl-[acyl-carrier-protein] C-acyltransferase (decarboxylating) | 4-methyl-pentanoyl-ACP + H+ + Malonyl-[acyl-carrier protein] -> 6-methyl-3-oxo-heptanoyl-ACP + acyl carrier protein + CO2 | cytosol | 2.3.1.41 | ECP030526012_RS05690 and ECP030526012_RS05670 | -
6-methyl-3-oxo-heptanoyl-ACPNADP+ oxidoreductase | 6-methyl-3-oxo-heptanoyl-ACP + H+ + NADPH <-> 6-methyl-3-hydroxy-heptanoyl-ACP + NADP+ | cytosol | 1.1.1.100 | ECP030526012_RS05680 or ECP030526012_RS22625 | -
6-methyl-trans-hept-2-enoyl-ACPNAD+ oxidoreductase (A-specific) | 6-methyl-trans-hept-2-enoyl-ACP + H+ + NADH -> 6-methyl-heptanoyl-ACP + NAD+ | cytosol | 1.3.1.9 | ECP030526012_RS07305 | -
6-methyl-heptanoyl-ACPmalonyl-[acyl-carrier-protein] C-acyltransferase (decarboxylating) | 6-methyl-heptanoyl-ACP + H+ + Malonyl-[acyl-carrier protein] -> 8-methyl-3-oxo-nonanoyl-ACP + acyl carrier protein + CO2 | cytosol | 2.3.1.41 | ECP030526012_RS05690 and ECP030526012_RS05670 | -
8-methyl-3-oxo-nonanoyl-ACPNADP+ oxidoreductase | 8-methyl-3-oxo-nonanoyl-ACP + H+ + NADPH <-> 8-methyl-3-hydroxy-nonanoyl-ACP + NADP+ | cytosol | 1.1.1.100 | ECP030526012_RS05680 or ECP030526012_RS22625 | -
8-methyl-trans-non-2-enoyl-ACPNAD+ oxidoreductase (A-specific) | 8-methyl-trans-non-2-enoyl-ACP + H+ + NADH -> 8-methyl-nonanoyl-ACP + NAD+ | cytosol | 1.3.1.9 | ECP030526012_RS07305 | -
8-methyl-nonanoyl-ACPmalonyl-[acyl-carrier-protein] C-acyltransferase (decarboxylating) | 8-methyl-nonanoyl-ACP + H+ + Malonyl-[acyl-carrier protein] -> 10-methyl-3-oxo-undecanoyl-ACP + acyl carrier protein + CO2 | cytosol | 2.3.1.41 | ECP030526012_RS05690 and ECP030526012_RS05670 | -
10-methyl-3-oxo-undecanoyl-ACPNADP+ oxidoreductase | 10-methyl-3-oxo-undecanoyl-ACP + H+ + NADPH <-> 10-methyl-3-hydroxy-undecanoyl-ACP + NADP+ | cytosol | 1.1.1.100 | ECP030526012_RS05680 or ECP030526012_RS22625 | -
3-hydroxyacyl-CoA dehydratase (3-hydroxyisobutyryl-CoA) | 2-Methylprop-2-enoyl-CoA + H2O -> (S)-3-Hydroxyisobutyryl-CoA | cytosol | 4.2.1.17 | ECP030526012_RS13000 or ECP030526012_RS20680 | -
3-hydroxyacyl-CoA ((R)-3-hydroxybutanoyl-CoA) | (R)-3-hydroxybutanoyl-CoA(4-) <-> crotonoyl-CoA(4-) + H2O | cytosol | 4.2.1.55 | ECP030526012_RS22615 | -
3-hydroxyacyl-CoA dehydratase (3-hydroxybutanoyl-CoA) | (S)-3-hydroxybutanoyl-CoA(4-) <-> crotonoyl-CoA(4-) + H2O | cytosol | 4.2.1.17 | ECP030526012_RS13000 or ECP030526012_RS20680 | -
2-Methylprop-2-enoyl-CoA (2-Methylbut-2-enoyl-CoA) | 2-methylcrotonoyl-CoA(4-) + H2O <-> (2S,3S)-3-hydroxy-2-methylbutanoyl-CoA(4-) | cytosol | 4.2.1.17 | ECP030526012_RS20680 or ECP030526012_RS13000 | -
3-hydroxyacyl-CoA dehydrogenase (2-Methylacetoacetyl-CoA) | (2S,3S)-3-hydroxy-2-methylbutanoyl-CoA(4-) + NAD+ <-> 2-methylacetoacetyl-CoA(4-) + H+ + NADH | cytosol | 1.1.1.35 | (ECP030526012_RS20680 or ECP030526012_RS13000) and unknown gene | -
Fatty-Acid- Coenzyme A Ligase (Tetradecanoate) | ATP + CoA + tetradecanoate (n-C14:0) -> AMP + Diphosphate + Tetradecanoyl-CoA (n-C14:0CoA) | cytosol | 6.2.1.3 | ECP030526012_RS09860 | -
C160 Fatty Acid Activation | ATP + CoA + Hexadecanoate (n-C16:0) -> AMP + Palmitoyl-CoA (n-C16:0CoA) + Diphosphate | cytosol | 6.2.1.3 | ECP030526012_RS09860 | -
Fatty-Acid- Coenzyme A Ligase (Hexadecenoate) | ATP + CoA + Hexadecenoate (n-C16:1) <-> AMP + Hexadecenoyl-CoA (n-C16:1CoA) + Diphosphate | cytosol | - | ECP030526012_RS09860 | -
C180 Fatty Acid Activation | ATP + CoA + octadecanoate (n-C18:0) -> AMP + Diphosphate + Stearoyl-CoA (n-C18:0CoA) | cytosol | 6.2.1.3 | ECP030526012_RS09860 | -
C181 Fatty Acid Activation | ATP + CoA + octadecenoate (n-C18:1) -> AMP + Octadecenoyl-CoA (n-C18:1CoA) + Diphosphate | cytosol | 6.2.1.3 | ECP030526012_RS09860 | -
fatty-acid--CoA ligase (ANTEISO15) | ATP + CoA + Fatty acid (Anteiso-C15:0) <-> fa4coa,Anteiso-C15:0 CoA Anteisopentadecanoyl-CoA + AMP + Diphosphate | cytosol | 6.2.1.3 | ECP030526012_RS09860 | -
fatty-acid--CoA ligase (ANTEISO17) | ATP + CoA + Fatty acid (Anteiso-C17:0) <-> fa12coa,Anteiso-C17:0 CoA Anteisoheptadecanoyl-CoA + AMP + Diphosphate | cytosol | 6.2.1.3 | ECP030526012_RS09860 | -
fatty-acid--CoA ligase (ISO14) | ATP + CoA + Fatty acid (Iso-C14:0) <-> AMP + fa1coa,Iso-C14:0 CoA Isotetradecanoyl-CoA + Diphosphate | cytosol | 6.2.1.3 | ECP030526012_RS09860 | -
fatty-acid--CoA ligase (ISO15) | ATP + CoA + Fatty acid (Iso-C15:0) <-> AMP + fa3coa,Iso-C15:0 CoA Isopentadecanoyl-CoA + Diphosphate | cytosol | 6.2.1.3 | ECP030526012_RS09860 | -
fatty-acid--CoA ligase (ISO16) | ATP + CoA + Fatty acid (iso-C16:0) <-> AMP + fa6coa,Iso-C16:0 CoA Isohexadecanoyl-CoA + Diphosphate | cytosol | 6.2.1.3 | ECP030526012_RS09860 | -
fatty-acid--CoA ligase (ISO17) | ATP + CoA + Fatty acid (Iso-C17:0) <-> AMP + fa11coa, Iso-C17:0 CoA Isoheptadecanoyl-CoA + Diphosphate | cytosol | 6.2.1.3 | ECP030526012_RS09860 | -
3-hydroxyacyl-CoA dehydrogenase (acetoacetyl-CoA) | Acetoacetyl-CoA + H+ + NADH <-> (S)-3-hydroxybutanoyl-CoA(4-) + NAD+ | cytosol | 1.1.1.35 | (ECP030526012_RS20680 or ECP030526012_RS13000) and unknown gene | -
3-hydroxyacyl-CoA dehydrogenase (3-oxohexanoyl-CoA) | 3-Oxohexanoyl-CoA + H+ + NADH <-> (S)-3-Hydroxyhexanoyl-CoA + NAD+ | cytosol | 1.1.1.35 | unknown gene and (ECP030526012_RS20680 or ECP030526012_RS13000) | -
3-hydroxyacyl-CoA dehydrogenase (3-oxooctanoyl-CoA) | 3-Oxooctanoyl-CoA + H+ + NADH <-> (S)-3-Hydroxyoctanoyl-CoA + NAD+ | cytosol | 1.1.1.35 | unknown gene and (ECP030526012_RS13000 or ECP030526012_RS20680) | -
3-hydroxyacyl-CoA dehydratase (3-hydroxyoctanoyl-CoA) | (S)-3-Hydroxyoctanoyl-CoA <-> H2O + trans-Oct-2-enoyl-CoA | cytosol | 4.2.1.17 | ECP030526012_RS20680 or ECP030526012_RS13000 | -
3-hydroxyacyl-CoA dehydrogenase (3-oxodecanoyl-CoA) | 3-Oxodecanoyl-CoA + H+ + NADH <-> (S)-3-Hydroxydecanoyl-CoA + NAD+ | cytosol | 1.1.1.35 | (ECP030526012_RS20680 or ECP030526012_RS13000) and unknown gene | -
3-hydroxyacyl-CoA dehydratase (3-hydroxydecanoyl-CoA) | (S)-3-Hydroxydecanoyl-CoA <-> trans-Dec-2-enoyl-CoA + H2O | cytosol | 4.2.1.17 | ECP030526012_RS20680 or ECP030526012_RS13000 | -
3-hydroxyacyl-CoA dehydrogenase (3-oxododecanoyl-CoA) | 3-Oxododecanoyl-CoA + H+ + NADH <-> (S)-3-Hydroxydodecanoyl-CoA + NAD+ | cytosol | 1.1.1.35 | (ECP030526012_RS13000 or ECP030526012_RS20680) and unknown gene | -
3-hydroxyacyl-CoA dehydratase (3-hydroxydodecanoyl-CoA) | (S)-3-Hydroxydodecanoyl-CoA <-> trans-Dodec-2-enoyl-CoA + H2O | cytosol | 4.2.1.17 | ECP030526012_RS13000 or ECP030526012_RS20680 | -
3-hydroxyacyl-CoA dehydrogenase (3-oxotetradecanoyl-CoA) | 3-Oxotetradecanoyl-CoA + H+ + NADH <-> (S)-3-Hydroxytetradecanoyl-CoA + NAD+ | cytosol | 1.1.1.35 | unknown gene and (ECP030526012_RS20680 or ECP030526012_RS13000) | -
3-hydroxyacyl-CoA dehydratase (3-hydroxytetradecanoyl-CoA) | (S)-3-Hydroxytetradecanoyl-CoA <-> H2O + trans-Tetradec-2-enoyl-CoA | cytosol | 4.2.1.17 | ECP030526012_RS13000 or ECP030526012_RS20680 | -
3-hydroxyacyl-CoA dehydrogenase (3-oxohexadecanoyl-CoA) | 3-oxopalmitoyl-CoA(4-) + H+ + NADH <-> (S)-3-Hydroxyhexadecanoyl-CoA + NAD+ | cytosol | 1.1.1.35 | unknown gene and (ECP030526012_RS20680 or ECP030526012_RS13000) | -
3-hydroxyacyl-CoA dehydratase (3-hydroxyhexadecanoyl-CoA) | (S)-3-Hydroxyhexadecanoyl-CoA <-> H2O + trans-Hexadec-2-enoyl-CoA | cytosol | 4.2.1.17 | ECP030526012_RS20680 or ECP030526012_RS13000 | -
3-hydroxyadipyl-CoA dehydrogenase (NADH) | (3S)-3-Hydroxyadipyl-CoA + NAD+ -> H+ + NADH + 3-Oxoadipyl-CoA | cytosol | 1.1.1.35 | unknown gene and (ECP030526012_RS13000 or ECP030526012_RS20680) | -
beta-ketoacyl-ACP synthase | Acetyl-ACP + H+ + Malonyl-[acyl-carrier protein] -> acyl carrier protein + Acetoacetyl-ACP + CO2 | cytosol | 2.3.1.41 | (ECP030526012_RS05670 and ECP030526012_RS05690) or ECP030526012_RS12905 | -
3-oxoacyl-[acyl-carrier-protein] reductase (n-C4:0) | Acetoacetyl-ACP + H+ + NADPH <-> (3R)-3-Hydroxyacyl-[acyl-carrier protein] + NADP+ | cytosol | 1.1.1.100 | ECP030526012_RS22625 or ECP030526012_RS05680 | -
3-hydroxyacyl-[acyl-carrier-protein] dehydratase (n-C4:0) | (3R)-3-Hydroxyacyl-[acyl-carrier protein] -> But-2-enoyl-[acyl-carrier protein] + H2O | cytosol | 4.2.1.59 | - | -
enoyl-[acyl-carrier-protein] reductase (NADH) (n-C4:0) | But-2-enoyl-[acyl-carrier protein] + H+ + NADH -> Butyryl-ACP (n-C4:0ACP) + NAD+ | cytosol | 1.3.1.9 | ECP030526012_RS07305 | -
3-oxoacyl-[acyl-carrier-protein] synthase (n-C6:0) | Butyryl-ACP (n-C4:0ACP) + H+ + Malonyl-[acyl-carrier protein] -> 3-Oxohexanoyl-[acyl-carrier protein] + acyl carrier protein + CO2 | cytosol | 2.3.1.41 | (ECP030526012_RS05670 and ECP030526012_RS05690) or ECP030526012_RS12905 | -
3-oxoacyl-[acyl-carrier-protein] reductase (n-C6:0) | 3-Oxohexanoyl-[acyl-carrier protein] + H+ + NADPH <-> (R)-3-Hydroxyhexanoyl-[acyl-carrier protein] + NADP+ | cytosol | 1.1.1.100 | ECP030526012_RS22625 or ECP030526012_RS05680 | -
3-hydroxyacyl-[acyl-carrier-protein] dehydratase (n-C6:0) | (R)-3-Hydroxyhexanoyl-[acyl-carrier protein] -> H2O + trans-Hex-2-enoyl-[acyl-carrier protein] | cytosol | 4.2.1.59 | - | -
enoyl-[acyl-carrier-protein] reductase (NADH) (n-C6:0) | H+ + NADH + trans-Hex-2-enoyl-[acyl-carrier protein] -> Hexanoyl-ACP (n-C6:0ACP) + NAD+ | cytosol | 1.3.1.9 | ECP030526012_RS07305 | -
3-oxoacyl-[acyl-carrier-protein] synthase (n-C8:0) | H+ + Hexanoyl-ACP (n-C6:0ACP) + Malonyl-[acyl-carrier protein] -> 3-Oxooctanoyl-[acyl-carrier protein] + acyl carrier protein + CO2 | cytosol | 2.3.1.41 | (ECP030526012_RS05670 and ECP030526012_RS05690) or ECP030526012_RS12905 | -
3-oxoacyl-[acyl-carrier-protein] reductase (n-C8:0) | 3-Oxooctanoyl-[acyl-carrier protein] + H+ + NADPH <-> (R)-3-Hydroxyoctanoyl-[acyl-carrier protein] + NADP+ | cytosol | 1.1.1.100 | ECP030526012_RS05680 or ECP030526012_RS22625 | -
3-hydroxyacyl-[acyl-carrier-protein] dehydratase (n-C8:0) | (R)-3-Hydroxyoctanoyl-[acyl-carrier protein] -> H2O + trans-Oct-2-enoyl-[acyl-carrier protein] | cytosol | 4.2.1.59 | - | -
enoyl-[acyl-carrier-protein] reductase (NADH) (n-C8:0) | H+ + NADH + trans-Oct-2-enoyl-[acyl-carrier protein] -> NAD+ + Octanoyl-ACP (n-C8:0ACP) | cytosol | 1.3.1.9 | ECP030526012_RS07305 | -
3-oxoacyl-[acyl-carrier-protein] synthase (n-C10:0) | H+ + Malonyl-[acyl-carrier protein] + Octanoyl-ACP (n-C8:0ACP) -> 3-Oxodecanoyl-[acyl-carrier protein] + acyl carrier protein + CO2 | cytosol | 2.3.1.41 | (ECP030526012_RS05690 and ECP030526012_RS05670) or ECP030526012_RS12905 | -
3-oxoacyl-[acyl-carrier-protein] reductase (n-C10:0) | 3-Oxodecanoyl-[acyl-carrier protein] + H+ + NADPH <-> (R)-3-Hydroxydecanoyl-[acyl-carrier protein] + NADP+ | cytosol | 1.1.1.100 | ECP030526012_RS05680 or ECP030526012_RS22625 | -
3-hydroxyacyl-[acyl-carrier-protein] dehydratase (n-C10:0) | (R)-3-Hydroxydecanoyl-[acyl-carrier protein] -> H2O + trans-Dec-2-enoyl-[acyl-carrier protein] | cytosol | 4.2.1.59 | - | -
enoyl-[acyl-carrier-protein] reductase (NADH) (n-C10:0) | H+ + NADH + trans-Dec-2-enoyl-[acyl-carrier protein] -> Decanoyl-ACP (n-C10:0ACP) + NAD+ | cytosol | 1.3.1.9 | ECP030526012_RS07305 | -
3-oxoacyl-[acyl-carrier-protein] synthase (n-C12:0) | Decanoyl-ACP (n-C10:0ACP) + H+ + Malonyl-[acyl-carrier protein] -> 3-Oxododecanoyl-[acyl-carrier protein] + acyl carrier protein + CO2 | cytosol | 2.3.1.41 | (ECP030526012_RS05670 and ECP030526012_RS05690) or ECP030526012_RS12905 | -
3-oxoacyl-[acyl-carrier-protein] reductase (n-C12:0) | 3-Oxododecanoyl-[acyl-carrier protein] + H+ + NADPH <-> (R)-3-Hydroxydodecanoyl-[acyl-carrier protein] + NADP+ | cytosol | 1.1.1.100 | ECP030526012_RS05680 or ECP030526012_RS22625 | -
3-hydroxyacyl-[acyl-carrier-protein] dehydratase (n-C12:0) | (R)-3-Hydroxydodecanoyl-[acyl-carrier protein] -> H2O + trans-Dodec-2-enoyl-[acyl-carrier protein] | cytosol | 4.2.1.59 | - | -
enoyl-[acyl-carrier-protein] reductase (NADH) (n-C12:0) | H+ + NADH + trans-Dodec-2-enoyl-[acyl-carrier protein] -> Dodecanoyl-ACP (n-C12:0ACP) + NAD+ | cytosol | 1.3.1.9 | ECP030526012_RS07305 | -
3-oxoacyl-[acyl-carrier-protein] synthase (n-C14:0) | Dodecanoyl-ACP (n-C12:0ACP) + H+ + Malonyl-[acyl-carrier protein] -> 3-Oxotetradecanoyl-[acyl-carrier protein] + acyl carrier protein + CO2 | cytosol | 2.3.1.41 | (ECP030526012_RS05690 and ECP030526012_RS05670) or ECP030526012_RS12905 | -
3-oxoacyl-[acyl-carrier-protein] reductase (n-C14:0) | 3-Oxotetradecanoyl-[acyl-carrier protein] + H+ + NADPH <-> (R)-3-Hydroxytetradecanoyl-[acyl-carrier protein] + NADP+ | cytosol | 1.1.1.100 | ECP030526012_RS22625 or ECP030526012_RS05680 | -
3-hydroxyacyl-[acyl-carrier-protein] dehydratase (n-C14:0) | (R)-3-Hydroxytetradecanoyl-[acyl-carrier protein] -> H2O + trans-Tetradec-2-enoyl-[acyl-carrier protein] | cytosol | 4.2.1.59 | - | -
enoyl-[acyl-carrier-protein] reductase (NADH) (n-C14:0) | H+ + NADH + trans-Tetradec-2-enoyl-[acyl-carrier protein] -> Myristoyl-ACP (n-C14:0ACP) + NAD+ | cytosol | 1.3.1.9 | ECP030526012_RS07305 | -
3-oxoacyl-[acyl-carrier-protein] synthase (n-C16:0) | H+ + Malonyl-[acyl-carrier protein] + Myristoyl-ACP (n-C14:0ACP) -> 3-Oxohexadecanoyl-[acyl-carrier protein] + acyl carrier protein + CO2 | cytosol | 2.3.1.41 | (ECP030526012_RS05670 and ECP030526012_RS05690) or ECP030526012_RS12905 | -
3-oxoacyl-[acyl-carrier-protein] reductase (n-C16:0) | 3-Oxohexadecanoyl-[acyl-carrier protein] + H+ + NADPH <-> R-3-hydroxypalmitoyl-[acyl-carrier protein] + NADP+ | cytosol | 1.1.1.100 | ECP030526012_RS05680 or ECP030526012_RS22625 | -
3-hydroxyacyl-[acyl-carrier-protein] dehydratase (n-C16:0) | R-3-hydroxypalmitoyl-[acyl-carrier protein] -> H2O + trans-Hexadec-2-enoyl-[acyl-carrier protein] | cytosol | 4.2.1.59 | - | -
enoyl-[acyl-carrier-protein] reductase (NADH) (n-C16:0) | H+ + NADH + trans-Hexadec-2-enoyl-[acyl-carrier protein] -> NAD+ + Palmitoyl-ACP (n-C16:0ACP) | cytosol | 1.3.1.9 | ECP030526012_RS07305 | -
3-oxoacyl-[acyl-carrier-protein] synthase (n-C18:0) | H+ + Malonyl-[acyl-carrier protein] + Palmitoyl-ACP (n-C16:0ACP) -> 3-Oxooctadecanoyl-[acyl-carrier protein] + acyl carrier protein + CO2 | cytosol | 2.3.1.41 | ECP030526012_RS05690 and ECP030526012_RS05670 | -
3-oxoacyl-[acyl-carrier-protein] reductase (n-C18:0) | 3-Oxooctadecanoyl-[acyl-carrier protein] + H+ + NADPH <-> (R)-3-Hydroxyoctadecanoyl-[acyl-carrier protein] + NADP+ | cytosol | 1.1.1.100 | ECP030526012_RS05680 or ECP030526012_RS22625 | -
3-hydroxyacyl-[acyl-carrier-protein] dehydratase (n-C18:0) | (R)-3-Hydroxyoctadecanoyl-[acyl-carrier protein] -> H2O + trans-octadec-2-enoyl-[acyl-carrier protein] | cytosol | 4.2.1.59 | - | -
enoyl-[acyl-carrier-protein] reductase (NADH) (n-C18:0) | H+ + NADH + trans-octadec-2-enoyl-[acyl-carrier protein] -> NAD+ + Octadecanoyl-ACP (n-C18:0ACP) | cytosol | 1.3.1.9 | ECP030526012_RS07305 | -